KBase model GCF_000183385.1: Lipopolysaccharide Biosynthesis / Recycling
Organism: Mycoplasmopsis bovis PG45
10 reactions.
The model file names no subsystems; reactions are grouped by the subsystem or pathway that their identifiers have in BiGG, VMH, KEGG or MetaCyc, so a group may be only a fragment of its pathway.

- ATP + heptosyl-heptosyl-kdo2-lipidA => ADP + 4 H+ + phospho-heptosyl-heptosyl-kdo2-lipidA in the cytosol. LPS heptose kinase I (LPS core synthesis), no gene assigned.
- ADP-L-glycero-D-manno-heptose + phospho-heptosyl-heptosyl-kdo2-lipidA => ADP + heptosyl-phospho-heptosyl-heptosyl-kdo2-lipidA in the cytosol. heptosyltransferase III (LPS core synthesis), no gene assigned.
- ATP + heptosyl-phospho-heptosyl-heptosyl-kdo2-lipidA => ADP + H+ + phospho-heptosyl-phospho-heptosyl-heptosyl-kdo2-lipidA in the cytosol. LPS heptose kinase II (LPS core synthesis), no gene assigned.
- CMP-KDO + phospho-heptosyl-phospho-heptosyl-heptosyl-kdo2-lipidA => CMP + H+ + kdo-phospho-heptosyl-phospho-heptosyl-heptosyl-kdo2-lipidA in the cytosol. 3-deoxy-D-manno-octulosonic acid transferase III (LPS core biosynthesis), no gene assigned.
- 4 H+ + dTDP-rhamnose + kdo-phospho-heptosyl-phospho-heptosyl-heptosyl-kdo2-lipidA => dTDP + inner core oligosaccharide lipid A in the cytosol. rhamnosyltransferase I (LPS core biosynthesis), no gene assigned.
- UDP-glucose + inner core oligosaccharide lipid A => UDP + 4 H+ + glucosyl-inner core oligosaccharide lipid A in the cytosol. glucosyltransferase I (LPS core synthesis), no gene assigned.
- UDP-glucose + glucosyl-inner core oligosaccharide lipid A => UDP + galactosyl-glucosyl-inner core oligosaccharide lipid A in the cytosol. galactosyltransferase I (LPS core synthesis), no gene assigned.
- UDP-glucose + galactosyl-glucosyl-inner core oligosaccharide lipid A => UDP + glucosyl-galactosyl-glucosyl-inner core oligosaccharide lipid A in the cytosol. glucosyltransferase II (LPS core synthesis), no gene assigned.
- UDP-glucose + glucosyl-galactosyl-glucosyl-inner core oligosaccharide lipid A => UDP + glucosyl-glucosyl-galactosyl-glucosyl-inner core oligosaccharide lipid A in the cytosol. glucosyltransferase III (LPS core synthesis), no gene assigned.
- ADP-L-glycero-D-manno-heptose + glucosyl-glucosyl-galactosyl-glucosyl-inner core oligosaccharide lipid A => ADP + core oligosaccharide lipid A in the cytosol. heptosyltransferase IV (LPS core synthesis), no gene assigned.